One subsystem of SRR9206505.asm1 (Gibbons-Lab/2021_microbiome_course_data), a genome-scale metabolic model of an organism or community that the file does not name: 11 reactions and 5 genes.
The model file names no subsystems; reactions are grouped by the subsystem or pathway that their identifiers have in BiGG, VMH, KEGG or MetaCyc, so a group may be only a fragment of its pathway.

reaction | equation | compartment | EC | gene rule | PMID
TNT nitroreductase 4 Hydroxylamino 2 6 dinitrotoluene | H+ + 2 Nicotinamide adenine dinucleotide phosphate - reduced + 2 4 6 Trinitrotoluene => 4 Hydroxylamino 2 6 dinitrotoluene + H2O + 2 Nicotinamide adenine dinucleotide phosphate | cytosol | - | k141_16_133 or k141_32_61 | -
2 4 6 dinitrotoluene meisenheimer dihydrideTNT derived hydroxylamines condensation | 4 Hydroxylamino 2 6 dinitrotoluene + 2 4 6 trinitrotoluene Meisenheimer dihydride complex => N N bis 3 5 dinitrotolyl amine + H2O + Nitrite | cytosol | - | none (spontaneous) | -
N N bis 3 5 dinitrotolyl  amine extrusion pump | N N bis 3 5 dinitrotolyl amine [cytosol] + H+ [periplasm] => N N bis 3 5 dinitrotolyl amine [extracellular space] + H+ [cytosol] | several | - | k141_21_26 and k141_55_29 and k141_61_13 | -
TNT nitroreductase 4 Hydroxylamino 2 6 dinitrotoluene | H+ + 2 Nicotinamide adenine dinucleotide - reduced + 2 4 6 Trinitrotoluene => 4 Hydroxylamino 2 6 dinitrotoluene + H2O + 2 Nicotinamide adenine dinucleotide | cytosol | - | k141_16_133 | -
TNT nitroreductase 2 Hydroxylamino 4 6 dinitrotoluene | H+ + 2 Nicotinamide adenine dinucleotide phosphate - reduced + 2 4 6 Trinitrotoluene => 2 Hydroxylamino 4 6 dinitrotoluene + H2O + 2 Nicotinamide adenine dinucleotide phosphate | cytosol | - | k141_16_133 | -
2 4 6 dinitrotoluene meisenheimer dihydrideTNT derived hydroxylamines condensation | 2 Hydroxylamino 4 6 dinitrotoluene + 2 4 6 trinitrotoluene Meisenheimer dihydride complex => N 2 methyl 3 5 dinitrophenyl 4 methyl 3 5 dinitroaniline + H2O + Nitrite | cytosol | - | none (spontaneous) | -
N  2 methyl 3 5 dinitrophenyl  4 methyl 3 5 dinitroaniline extrusion pump | N 2 methyl 3 5 dinitrophenyl 4 methyl 3 5 dinitroaniline [cytosol] + H+ [periplasm] => N 2 methyl 3 5 dinitrophenyl 4 methyl 3 5 dinitroaniline [extracellular space] + H+ [cytosol] | several | - | k141_21_26 and k141_55_29 and k141_61_13 | -
TNT nitroreductase 2 Hydroxylamino 4 6 dinitrotoluene | H+ + 2 Nicotinamide adenine dinucleotide - reduced + 2 4 6 Trinitrotoluene => 2 Hydroxylamino 4 6 dinitrotoluene + H2O + 2 Nicotinamide adenine dinucleotide | cytosol | - | k141_16_133 | -
TNT nitroreductase Meisenheimer monohydride complex forming | H+ + Nicotinamide adenine dinucleotide phosphate - reduced + 2 2 4 6 Trinitrotoluene => Nicotinamide adenine dinucleotide phosphate + 2 2 4 6 Trinitrotoluene Meisenheimer monohydride complex | cytosol | - | - | -
TNT nitroreductase Meisenheimer dihydride complex forming | H+ + Nicotinamide adenine dinucleotide phosphate - reduced + 2 2 4 6 Trinitrotoluene Meisenheimer monohydride complex => Nicotinamide adenine dinucleotide phosphate + 2 2 4 6 trinitrotoluene Meisenheimer dihydride complex | cytosol | - | - | -
2 4 6 trinitrotoluene extrusion pump | H+ [periplasm] + 2 4 6 Trinitrotoluene [cytosol] => H+ [cytosol] + 2 4 6 Trinitrotoluene [extracellular space] | several | - | k141_21_26 and k141_55_29 and k141_61_13 | -

Genes: k141_21_26, k141_55_29, k141_61_13, k141_16_133, k141_32_61

Subsystem: Xenobiotic tolerance